Pathway: Benzoate degradation - Bacillus amyloliquefaciens IT-45
KEGG pathway bami00362
Organism: Bacillus amyloliquefaciens IT-45 (Prokaryotes > Bacteria > Bacilli > Bacillus)
Genes are placed on KEGG's reference pathway by orthology. The organism may not use every step.
Class: Metabolism > Xenobiotics biodegradation and metabolism

[Reactions]
Catechol => 2-Hydroxymuconate semialdehyde. Catechol + Oxygen <=> 2-Hydroxymuconate semialdehyde (R00816, EC 1.13.11.2). Catalysed by catechol 2,3-dioxygenase: KSO_015600.
2-Hydroxymuconate <=> gamma-Oxalocrotonate (R03966, EC 5.3.2.6). Catalysed by 4-oxalocrotonate tautomerase: KSO_001705.
3-Oxoadipyl-CoA => Succinyl-CoA + Acetyl-CoA. Succinyl-CoA + Acetyl-CoA <=> CoA + 3-Oxoadipyl-CoA (R00829, EC 2.3.1.16). Catalysed by acetyl-CoA acyltransferase: KSO_004190.
2-Carboxy-2,5-dihydro-5-oxofuran-2-acetate <=> 2-Oxo-2,3-dihydrofuran-5-acetate. 2-Carboxy-2,5-dihydro-5-oxofuran-2-acetate <=> 2-Oxo-2,3-dihydrofuran-5-acetate + CO2 (R03470, EC 4.1.1.44). Catalysed by 4-carboxymuconolactone decarboxylase: KSO_000185, KSO_003775.
3-Hydroxypimeloyl-CoA => 3-Oxopimeloyl-CoA. 3-Hydroxypimeloyl-CoA + NAD+ <=> 3-Oxopimeloyl-CoA + NADH + H+ (R05305, EC 1.1.1.35). Catalysed by 3-hydroxyacyl-CoA dehydrogenase: KSO_004185.
3-Oxopimeloyl-CoA => Glutaryl-CoA. 3-Oxopimeloyl-CoA + CoA <=> Glutaryl-CoA + Acetyl-CoA (R05586, EC 2.3.1.16). Catalysed by acetyl-CoA acyltransferase: KSO_004190.
Crotonoyl-CoA => (S)-3-Hydroxybutanoyl-CoA. (S)-3-Hydroxybutanoyl-CoA <=> Crotonoyl-CoA + H2O (R03026, EC 4.2.1.17). Catalysed by enoyl-CoA hydratase: KSO_006250.
(S)-3-Hydroxybutanoyl-CoA => Acetoacetyl-CoA. (S)-3-Hydroxybutanoyl-CoA + NADP+ <=> Acetoacetyl-CoA + NADPH + H+ (R01976, EC 1.1.1.157). Catalysed by 3-hydroxybutyryl-CoA dehydrogenase: KSO_008175.
Acetoacetyl-CoA => Acetyl-CoA. 2 Acetyl-CoA <=> CoA + Acetoacetyl-CoA (R00238, EC 2.3.1.16, 2.3.1.9). Catalysed by acetyl-CoA C-acetyltransferase: KSO_008170, KSO_014590; acetyl-CoA acyltransferase: KSO_004190.
3-Sulfocatechol => 2-Hydroxymuconate. 3-Sulfocatechol + Oxygen + H2O <=> 2-Hydroxymuconate + Sulfite (R07795, EC 1.13.11.2). Catalysed by catechol 2,3-dioxygenase: KSO_015600.
